One subsystem of Prokaryote_Universal (emmamglass/reconstructor), a genome-scale metabolic model of an organism or community that the file does not name: 14 reactions.
The model file names no subsystems; reactions are grouped by the subsystem or pathway that their identifiers have in BiGG, VMH, KEGG or MetaCyc, so a group may be only a fragment of its pathway.

- NADP + (2R)-2,3-dihydroxy-3-methylbutanoate ⇌ NADPH + H+ + (2S)-2-hydroxy-2-methyl-3-oxobutanoate in the cytosol. (R)-2,3-Dihydroxy-3-methylbutanoate:NADP+ oxidoreductase (isomerizing) (EC 1.1.1.86), no gene assigned.
- NADP + 2,3-dihydroxy-isovalerate ⇌ NADPH + H+ + (2S)-2-hydroxy-2-methyl-3-oxobutanoate in the cytosol. Acetohydroxy Acid Reductoisomerase (EC 1.1.1.86), no gene assigned.
- NADP + 2,3-dihydroxy-isovalerate ⇌ NADPH + H+ + (2S)-2-hydroxy-2-methyl-3-oxobutanoate in the cytosol. Acetohydroxy Acid Reductoisomerase (EC 1.1.1.86), no gene assigned.
- 2,3-dihydroxy-isovalerate → H2O + 3-Methyl-2-oxobutanoate in the cytosol. Alpha,Beta-Dihydroxyisovalerate Dehydratase (EC 4.2.1.9), no gene assigned.
- 2,3-dihydroxy-isovalerate → H2O + 3-Methyl-2-oxobutanoate in the cytosol. Dihydroxy-Acid Dehydratase (EC 4.2.1.9), no gene assigned.
- 2,3-dihydroxy-isovalerate → H2O + 3-Methyl-2-oxobutanoate in the cytosol. 2,3-dihydroxy-3-methylbutanoate hydro-lyase (3-methyl-2-oxobutanoate-forming) (EC 4.2.1.9), no gene assigned.
- NH3 + 2-Oxobutyrate → H2O + 2-iminiobutanoate in the cytosol. rxn43798_c (EC 3.5.99.10), no gene assigned.
- L-Threonine ⇌ H2O + 2-Aminobut-2-enoate in the cytosol. rxn45899_c, no gene assigned.
- 2-Aminobut-2-enoate → 2-iminiobutanoate in the cytosol. rxn47659_c, no gene assigned.
- NADPH + H+ + 2-Aceto-2-hydroxybutanoate ⇌ NADP + 2,3-Dihydroxy-3-methylvalerate in the cytosol. ketol-acid reductoisomerase (2-Acetolactate) (EC 1.1.1.86), no gene assigned.
- NADP + 2,3-Dihydroxy-3-methylvalerate ⇌ NADPH + H+ + 2-Aceto-2-hydroxybutanoate in the cytosol. 2,3-dihydroxy-3-methylvalerate dehydrogenase (isomerizing) (EC 1.1.1.86), no gene assigned.
- NADPH + H+ + 2-Aceto-2-hydroxybutanoate ⇌ NADP + 2,3-Dihydroxy-3-methylvalerate in the cytosol. 2,3-dihydroxy-3-methylvalerate dehydrogenase (isomerizing) (EC 1.1.1.86), no gene assigned.
- NADPH + H+ + 2-Aceto-2-hydroxybutanoate ⇌ NADP + 2,3-Dihydroxy-3-methylvalerate in the cytosol. 2,3-dihydroxy-3-methylvalerate dehydrogenase (isomerizing) (EC 1.1.1.86), no gene assigned.
- NADPH + H+ + 2-Aceto-2-hydroxybutanoate ⇌ NADP + 2,3-Dihydroxy-3-methylvalerate in the cytosol. 2,3-dihydroxy-3-methylvalerate dehydrogenase (isomerizing) (EC 1.1.1.86), no gene assigned.

Subsystem: superpathway of branched chain amino acid biosynthesis